Transport of unknown mechanism in an organism or community that the file does not name
Subsystem of P1_A2 (Mvgnu/glyclact), a genome-scale metabolic model of an organism or community that the file does not name. It holds 3 reactions.
The model file names no subsystems; reactions are grouped by the subsystem or pathway that their identifiers have in BiGG, VMH, KEGG or MetaCyc, so a group may be only a fragment of its pathway.

1. Acetamide transport, extracellular (ADtr)
   Acetamide [extracellular space] => Acetamide [cytosol]

2. Release of biotin across the basolatral membrane (BTNTe)
   Biotin [cytosol] <=> Biotin [extracellular space]

3. HAMt
   Hydroxylamine [extracellular space] => Hydroxylamine [cytosol]